Model Exported from COBRA Toolbox (gibbslab/GSMs): Bisphenol degradation
Organism: an organism or community that the file does not name
4 reactions and 1 gene.
The model file names no subsystems; reactions are grouped by the subsystem or pathway that their identifiers have in BiGG, VMH, KEGG or MetaCyc, so a group may be only a fragment of its pathway.

1. rxn04692 (R06883)
   NADH + H+ + Oxygen + Bisphenol A ⇌ H2O + NAD+ + 1,2_Bis(4_hydroxyphenyl)_2_propanol  (cytosol)
   Genes: 102605728

2. rxn04697 (R06888)
   NADH + H+ + Oxygen + 2,2_Bis(4_hydroxyphenyl)_1_propanol ⇌ H2O + NAD+ + 2,3_Bis(4_hydroxyphenyl)_1,2_propanediol  (cytosol)
   Genes: 102605728

3. R09102
   Bis(4_hydroxyphenyl)methane ⇌ Bis(4_hydroxyphenyl)methanol  (cytosol)
   Genes: 102605728

4. R09104
   4,4'_Dihydroxybenzophenone ⇌ 4_Hydroxyphenyl_4_hydroxybenzoate  (cytosol)
   Genes: 102605728